One subsystem of Lactobacillus kefiri DSM 20587 = JCM 5818 (Tjmoutinho/Lactobacillus), a genome-scale metabolic model of Lentilactobacillus kefiri DSM 20587 = JCM 5818: 13 reactions and 11 genes.
The model file names no subsystems; reactions are grouped by the subsystem or pathway that their identifiers have in BiGG, VMH, KEGG or MetaCyc, so a group may be only a fragment of its pathway.

- CDPparatose <=> CDPtyvelose in the cytosol. CDP-3,6-dideoxy-D-glucose 2-epimerase (EC 5.1.3.10), encoded by 1423764_._5_._peg_._405.
- N-Acetyl-D-glucosamine 6-phosphate <=> N-Acetyl-D-glucosamine1-phosphate in the cytosol. N-Acetyl-D-glucosamine 1-phosphate 1,6-phosphomutase (EC 5.4.2.3), encoded by 1423764_._5_._peg_._437.
- UTP + N-Acetyl-D-glucosamine1-phosphate <=> PPi + UDP-N-acetylglucosamine in the cytosol. UTP:N-acetyl-alpha-D-glucosamine-1-phosphate uridylyltransferase (EC 2.7.7.23), encoded by 1423764_._5_._peg_._2017 and 1423764_._5_._peg_._2017.
- H2O + UDP-N-acetylglucosamine => UDP + N-Acetyl-D-mannosamine in the cytosol. UDP-N-acetyl-D-glucosamine 2-epimerase (EC 3.2.1.183, 5.1.3.14), encoded by 1423764_._5_._peg_._405.
- UDP-N-acetylglucosamine <=> UDP-N-acetyl-D-galactosamine in the cytosol. UDP-N-acetyl-D-glucosamine 4-epimerase (EC 5.1.3.2, 5.1.3.7), encoded by 1423764_._5_._peg_._59.
- UDP-N-acetylglucosamine <=> UDP-N-acetyl-D-mannosamine in the cytosol. UDP-N-acetyl-D-glucosamine 2-epimerase (EC 5.1.3.14), encoded by 1423764_._5_._peg_._405.
- UDP-N-acetylglucosamine + Phosphoenolpyruvate <=> Phosphate + UDP-N-acetylglucosamine enolpyruvate in the cytosol. Phosphoenolpyruvate:UDP-N-acetyl-D-glucosamine 1-carboxyvinyl-transferase (EC 2.5.1.7), encoded by 1423764_._5_._peg_._2026 or 1423764_._5_._peg_._842.
- NADP + UDP-MurNAc <=> NADPH + H+ + UDP-N-acetylglucosamine enolpyruvate in the cytosol. UDP-N-acetylmuramate:NADP+ oxidoreductase (EC 1.1.1.158, 1.3.1.98), encoded by 1423764_._5_._peg_._1048.
- H2O + N-Acetyl-D-glucosamine 6-phosphate <=> Acetate + D-Glucosamine phosphate in the cytosol. N-Acetyl-D-glucosamine-6-phosphate amidohydrolase (EC 3.5.1.25), encoded by 1423764_._5_._peg_._18.
- D-Glucosamine1-phosphate <=> D-Glucosamine phosphate in the cytosol. D-Glucosamine 1-phosphate 1,6-phosphomutase (EC 5.4.2.10), encoded by 1423764_._5_._peg_._1054.
- UDP-glucose <=> H2O + UDP-4-oxo-6-deoxy-D-glucose in the cytosol. UDP-glucose 4,6-hydro-lyase (UDP-4-dehydro-6-deoxy-D-glucose-forming) (EC 4.2.1.76), encoded by 1423764_._5_._peg_._802.
- Acetyl-CoA + D-Glucosamine1-phosphate => CoA + H+ + N-Acetyl-D-glucosamine1-phosphate in the cytosol. Acetyl-CoA:D-glucosamine-1-phosphate N-acetyltransferase (EC 2.3.1.157), encoded by 1423764_._5_._peg_._2017 and 1423764_._5_._peg_._2017.
- ATP + D-Galacturonate <=> ADP + H+ + D-Galacturonate 1-phosphate in the cytosol. ATP:D-galacturonate 1-phosphotransferase (EC 2.7.1.44), encoded by 1423764_._5_._peg_._623.

Subsystem: Amino sugar and nucleotide sugar metabolism